One subsystem of filtered-Reactions.tbl (DriesClose/Validation-PaRMMoSaHN), a genome-scale metabolic model of an organism or community that the file does not name: 13 reactions and 2 genes.

- Phosphate + Adenosine <=> Ribose 1-phosphate + Adenine in the cytosol. Adenosine:phosphate alpha-D-ribosyltransferase (EC 2.4.2.1), encoded by BPNJPA_00385.
- Phosphate + Deoxyadenosine <=> Adenine + deoxyribose-1-phosphate in the cytosol. Deoxyadenosine:orthophosphate ribosyltransferase (EC 2.4.2.1), encoded by BPNJPA_00385.
- Phosphate + Deoxyguanosine <=> Guanine + deoxyribose-1-phosphate in the cytosol. Deoxyguanosine:orthophosphate ribosyltransferase (EC 2.4.2.2, 2.4.2.4), encoded by BPNJPA_00385 or BPNJPA_00405.
- Phosphate + Guanosine <=> Ribose 1-phosphate + Guanine in the cytosol. guanosine:phosphate alpha-D-ribosyltransferase (EC 2.4.2.1), encoded by BPNJPA_00385.
- Phosphate + Inosine <=> Ribose 1-phosphate + HYXN in the cytosol. inosine:phosphate alpha-D-ribosyltransferase (EC 2.4.2.1), encoded by BPNJPA_00385.
- Phosphate + Deoxyinosine <=> HYXN + deoxyribose-1-phosphate in the cytosol. Deoxyinosine:orthophosphate ribosyltransferase (EC 2.4.2.2, 2.4.2.4), encoded by BPNJPA_00385 or BPNJPA_00405.
- Phosphate + Deoxyuridine <=> Uracil + deoxyribose-1-phosphate in the cytosol. deoxyuridine:orthophosphate 2-deoxy-D-ribosyltransferase (EC 2.4.2.2, 2.4.2.4), encoded by BPNJPA_00385 or BPNJPA_00405.
- Phosphate + Uridine <=> Uracil + Ribose 1-phosphate in the cytosol. Uridine:phosphate alpha-D-ribosyltransferase (EC 2.4.2.2, 2.4.2.3), encoded by BPNJPA_00405.
- Phosphate + Nebularine <=> Ribose 1-phosphate + Purine in the cytosol. purine-nucleoside:phosphate ribosyltransferase (EC 2.4.2.1), encoded by BPNJPA_00385.
- Ribose 1-phosphate + 5-FU <=> Phosphate + 5-Fluorouridine in the cytosol. 5-fluorouridine:phosphate alpha-D-ribosyltransferase (EC 2.4.2.2, 2.4.2.3), encoded by BPNJPA_00405.
- Phosphate + N-Ribosylnicotinamide => H+ + Ribose 1-phosphate + Nicotinamide in the cytosol. N-Ribosylnicotinamide:orthophosphate ribosyltransferase (EC 2.4.2.1), encoded by BPNJPA_00385.
- Phosphate + Nicotinate D-ribonucleoside => H+ + Ribose 1-phosphate + Niacin in the cytosol. Nicotinate D-ribonucleoside:orthophosphate ribosyltransferase (EC 2.4.2.1), encoded by BPNJPA_00385.
- Phosphate + Xanthosine => Ribose 1-phosphate + XAN in the cytosol. Xanthosine:orthophosphate ribosyltransferase (EC 2.4.2.1), encoded by BPNJPA_00385.

Subsystem: nucleoside and nucleotide degradation (archaea)